# Cardiolipin Biosynthesis CL(8:0/11:0/a-13:0/25:0) (SMP0670810)

Organism: Rattus norvegicus
Category: Metabolite Pathway / Metabolic
Propagated by homology from SMP0228556

## Description
Cardiolipin (CL) is an important component of the inner mitochondrial membrane where it constitutes about 20% of the total lipid composition. It is essential for the optimal function of numerous enzymes that are involved in mitochondrial energy metabolism (Wikipedia). Cardiolipin biosynthesis occurs mainly in the mitochondria, but there also exists an alternative synthesis route for CDP-diacylglycerol that takes place in the endoplasmic reticulum. This second route may supplement this pathway. All membrane-localized enzymes are coloured dark green in the image. First, dihydroxyacetone phosphate (or glycerone phosphate) from glycolysis is used by the cytosolic enzyme glycerol-3-phosphate dehydrogenase [NAD(+)] to synthesize sn-glycerol 3-phosphate. Second, the mitochondrial outer membrane enzyme glycerol-3-phosphate acyltransferase esterifies an acyl-group to the sn-1 position of sn-glycerol 3-phosphate to form 1-acyl-sn-glycerol 3-phosphate (lysophosphatidic acid or LPA). Third, the enzyme 1-acyl-sn-glycerol-3-phosphate acyltransferase converts LPA into phosphatidic acid (PA or 1,2-diacyl-sn-glycerol 3-phosphate) by esterifying an acyl-group to the sn-2 position of the glycerol backbone. PA is then transferred to the inner mitochondrial membrane to continue cardiolipin synthesis. Fourth, magnesium-dependent phosphatidate cytidylyltransferase catalyzes the conversion of PA into CDP-diacylglycerol. Fifth, CDP-diacylglycerol--glycerol-3-phosphate 3-phosphatidyltransferase synthesizes phosphatidylglycerophosphate (PGP). Sixth, phosphatidylglycerophosphatase and protein-tyrosine phosphatase dephosphorylates PGP to form phosphatidylglycerol (PG). Last, cardiolipin synthase catalyzes the synthesis of cardiolipin by transferring a phosphatidyl group from a second CDP-diacylglycerol to PG. It requires a divalent metal cation cofactor.

## References
PMID 15057822, PMID 22673903, PMID 15489334, PMID 15632090